One subsystem of AGORA2 Escherichia coli BCE032 MS 12, a genome-scale metabolic model of Escherichia coli BCE032 MS 12, version 2.01: 9 reactions and 10 genes.

1. (S)-3-Hydroxybutanoyl-coa[c] 3-epimerase, EC 5.1.2.3
   (S)-3-hydroxybutanoyl-CoA(4-) <=> (R)-3-hydroxybutanoyl-CoA(4-)  (cytosol)
   Genes: (ECBCE032MS12_RS12735 or ECBCE032MS12_RS21200) or (ECBCE032MS12_RS21200 or ECBCE032MS12_RS12735)
   MetaNetX MNXR6494

2. Acetyl-CoA:acetoacetyl-CoA transferase, reversible, EC 2.8.3.8
   Acetoacetyl-CoA + Acetate <=> Acetoacetate + Acetyl-CoA  (cytosol)
   Genes: (ECBCE032MS12_RS09055 or ECBCE032MS12_RS12105) and (ECBCE032MS12_RS09055 or ECBCE032MS12_RS12100)
   MetaNetX MNXR340

3. (R)-3-Hydroxybutanoate:NAD+ oxidoreductase, EC 1.1.1.30
   (R)-3-hydroxybutyrate + Nicotinamide adenine dinucleotide <=> Acetoacetate + proton + Nicotinamide adenine dinucleotide - reduced  (cytosol)
   Genes: ECBCE032MS12_RS14860
   MetaNetX MNXR943

4. Acetyl-CoA:butyrate-CoA transferase, reversible, EC 2.8.3.8
   Acetate + Butanoyl-CoA <=> Acetyl-CoA + Butyrate  (cytosol)
   Genes: (ECBCE032MS12_RS12105 or ECBCE032MS12_RS09055) and (ECBCE032MS12_RS09055 or ECBCE032MS12_RS12100)
   MetaNetX MNXR980

5. glutaryl-CoA dehydrogenase, EC 1.3.8.6
   Flavin adenine dinucleotide oxidized + glutaryl-CoA(5-) + proton => crotonoyl-CoA(4-) + Carbon dioxide + Flavin adenine dinucleotide reduced  (cytosol)
   MetaNetX MNXR83034

6. acyl-CoA dehydrogenase (butanoyl-CoA), EC 1.3.8.1
   crotonoyl-CoA(4-) + proton + Nicotinamide adenine dinucleotide - reduced <=> Butanoyl-CoA + Nicotinamide adenine dinucleotide  (cytosol)
   Genes: ECBCE032MS12_RS01300
   MetaNetX MNXR410

7. malate decarboxylating oxidoreductase (decarboxylating), EC 1.1.1.83
   D-Malate + Nicotinamide adenine dinucleotide => Carbon dioxide + Nicotinamide adenine dinucleotide - reduced + Pyruvate  (cytosol)
   Genes: ECBCE032MS12_RS09680 and ECBCE032MS12_RS09680
   MetaNetX MNXR3382

8. succinate-semialdehyde dehydrogenase (NAD), reversible, EC 1.2.1.16, 1.2.1.24
   Water + Nicotinamide adenine dinucleotide + Succinic semialdehyde <=> 2 proton + Nicotinamide adenine dinucleotide - reduced + Succinate  (cytosol)
   Genes: ECBCE032MS12_RS08215
   MetaNetX MNXR4909

9. succinate-semialdehyde dehydrogenase (NADP), reversible, EC 1.2.1.16
   Water + Nicotinamide adenine dinucleotide phosphate + Succinic semialdehyde <=> 2 proton + Nicotinamide adenine dinucleotide phosphate - reduced + Succinate  (cytosol)
   Genes: ECBCE032MS12_RS14485
   MetaNetX MNXR4910

Genes: ECBCE032MS12_RS12735, ECBCE032MS12_RS21200, ECBCE032MS12_RS09055, ECBCE032MS12_RS12105, ECBCE032MS12_RS12100, ECBCE032MS12_RS01300, ECBCE032MS12_RS14860, ECBCE032MS12_RS09680, ECBCE032MS12_RS08215, ECBCE032MS12_RS14485

Subsystem: Butanoate metabolism